Histidine metabolism in an organism or community that the file does not name
Subsystem of YT_bin_29_pep (JianfengLiu1/Biohydrogen_GEMs_iMeta), a genome-scale metabolic model of an organism or community that the file does not name. It holds 12 reactions and 3 genes.
The model file names no subsystems; reactions are grouped by the subsystem or pathway that their identifiers have in BiGG, VMH, KEGG or MetaCyc, so a group may be only a fragment of its pathway.

1. N-Formyl-L-glutamate amidohydrolase (NFORGLUAH), EC 3.5.1.68
   N-Formyl-L-glutamate + H2O -> Formate + L-Glutamate + H+  (cytosol)

2. Histidinol-phosphate transaminase (HSTPT), EC 2.6.1.9
   3-(Imidazol-4-yl)-2-oxopropyl phosphate + L-Glutamate -> L-Histidinol phosphate + 2-Oxoglutarate  (cytosol)

3. Histidinol-phosphatase, cytosol (HP), EC 3.1.3.15
   H2O + H+ + L-Histidinol phosphate -> L-Histidinol + Phosphate  (cytosol)

4. Histidinol dehydrogenase (HISTD), EC 1.1.1.23
   L-Histidinol + H2O + 2 NAD+ -> 3 H+ + L-Histidine + 2 NADH  (cytosol)

5. Histidase r (HISDr), EC 4.3.1.3
   L-Histidine -> Ammonium + Urocanate  (cytosol)

6. Urocanase (URCN), EC 4.2.1.49
   H2O + Urocanate -> 4-Imidazolone-5-propanoate  (cytosol)

7. Imidazolonepropionase (IZPN), EC 3.5.2.7
   4-Imidazolone-5-propanoate + H2O -> N-Formimidoyl-L-glutamate  (cytosol)
   Genes: YT_bin_29_GM000608

8. Formimidoyltransferase cyclodeaminase (GluForTx), EC 2.1.2.5, 4.3.1.4
   N-Formimidoyl-L-glutamate + 5,6,7,8-Tetrahydrofolate -> 5-Formiminotetrahydrofolate + L-Glutamate  (cytosol)
   Genes: YT_bin_29_GM000968

9. Phosphoribosylpyrophosphate synthetase (PRPPS), EC 2.7.6.1
   ATP + Alpha-D-Ribose 5-phosphate <-> AMP + H+ + 5-Phospho-alpha-D-ribose 1-diphosphate  (cytosol)
   Genes: YT_bin_29_GM001579

10. ATP phosphoribosyltransferase (ATPPRT), EC 2.4.2.17
   ATP + 5-Phospho-alpha-D-ribose 1-diphosphate -> 1-(5-Phosphoribosyl)-ATP + Diphosphate  (cytosol)

11. 1-(5-phosphoribosyl)-5-[(5-phosphoribosylamino)methylideneamino)imidazole-4-carboxamide isomerase (PRMICI), EC 5.3.1.16
   1-(5-Phosphoribosyl)-5-[(5-phosphoribosylamino)methylideneamino]imidazole-4-carboxamide <-> 5-[(5-phospho-1-deoxyribulos-1-ylamino)methylideneamino]-1-(5-phosphoribosyl)imidazole-4-carboxamide  (cytosol)

12. Imidazole-glycerol-3-phosphate synthase (IG3PS), EC 2.4.2.-, 4.1.3.-, 4.3.2.
   5-[(5-phospho-1-deoxyribulos-1-ylamino)methylideneamino]-1-(5-phosphoribosyl)imidazole-4-carboxamide + L-Glutamine -> 5-Amino-1-(5-Phospho-D-ribosyl)imidazole-4-carboxamide + D-erythro-1-(Imidazol-4-yl)glycerol 3-phosphate + L-Glutamate + H+  (cytosol)

Genes: YT_bin_29_GM000968, YT_bin_29_GM000608, YT_bin_29_GM001579